# Cardiolipin Biosynthesis CL(i-12:0/i-16:0/18:2(9Z,11Z)/a-15:0)[rac] (SMP0442010)

Organism: Homo sapiens
Category: Metabolite Pathway / Metabolic

## Description
Cardiolipin (CL) is an important component of the inner mitochondrial membrane where it constitutes about 20% of the total lipid composition. It is essential for the optimal function of numerous enzymes that are involved in mitochondrial energy metabolism (Wikipedia). Cardiolipin biosynthesis occurs mainly in the mitochondria, but there also exists an alternative synthesis route for CDP-diacylglycerol that takes place in the endoplasmic reticulum. This second route may supplement this pathway. All membrane-localized enzymes are coloured dark green in the image. First, dihydroxyacetone phosphate (or glycerone phosphate) from glycolysis is used by the cytosolic enzyme glycerol-3-phosphate dehydrogenase [NAD(+)] to synthesize sn-glycerol 3-phosphate. Second, the mitochondrial outer membrane enzyme glycerol-3-phosphate acyltransferase esterifies an acyl-group to the sn-1 position of sn-glycerol 3-phosphate to form 1-acyl-sn-glycerol 3-phosphate (lysophosphatidic acid or LPA). Third, the enzyme 1-acyl-sn-glycerol-3-phosphate acyltransferase converts LPA into phosphatidic acid (PA or 1,2-diacyl-sn-glycerol 3-phosphate) by esterifying an acyl-group to the sn-2 position of the glycerol backbone. PA is then transferred to the inner mitochondrial membrane to continue cardiolipin synthesis. Fourth, magnesium-dependent phosphatidate cytidylyltransferase catalyzes the conversion of PA into CDP-diacylglycerol. Fifth, CDP-diacylglycerol--glycerol-3-phosphate 3-phosphatidyltransferase synthesizes phosphatidylglycerophosphate (PGP). Sixth, phosphatidylglycerophosphatase and protein-tyrosine phosphatase dephosphorylates PGP to form phosphatidylglycerol (PG). Last, cardiolipin synthase catalyzes the synthesis of cardiolipin by transferring a phosphatidyl group from a second CDP-diacylglycerol to PG. It requires a divalent metal cation cofactor.

## References
PMID 16678169, PMID 21173190, PMID 22409430, PMID 18238778, PMID 16460752, PMID 24549054, PMID 7772607, PMID 14702039, PMID 17974005